Anaplerotic Reactions in Snodgrassella alvi wkB2
Subsystem of Snodgrassella_alvi_wkB2GF (mSoraya/microbial_interactions), a genome-scale metabolic model of Snodgrassella alvi wkB2. It holds 4 reactions and 5 genes.
The model file names no subsystems; reactions are grouped by the subsystem or pathway that their identifiers have in BiGG, VMH, KEGG or MetaCyc, so a group may be only a fragment of its pathway.

- L-Malate + NADP+ → CO2 + NADPH + Pyruvate in the cytosol. Malic enzyme (NADP) (EC 1.1.1.40), encoded by SALWKB2_RS03790 [WP_025330355_1].
- H2O + Diphosphate → H+ + 2 Phosphate in the cytosol. Inorganic diphosphatase (EC 3.6.1.1), encoded by surE [WP_025330256_1] or ppx [WP_025330381_1] or SALWKB2_RS05520 [WP_025330683_1].
- H2O + Inorganic triphosphate → H+ + Phosphate + Diphosphate in the cytosol. Inorganic triphosphatase (EC 3.6.1.25), encoded by surE [WP_025330256_1] or ppx [WP_025330381_1].
- CO2 + H2O + Phosphoenolpyruvate → H+ + Oxaloacetate + Phosphate in the cytosol. Phosphoenolpyruvate carboxylase (EC 4.1.1.31), encoded by ppc [WP_025329850_1].